A KEGG organism pathway
Organism: Pseudomonas aeruginosa RP73 (Prokaryotes > Bacteria > other Gammaproteobacteria > Pseudomonas)
Genes are placed on KEGG's reference pathway by orthology. The organism may not use every step.

## Reactions
- Phosphonoacetaldehyde => Acetaldehyde. Phosphonoacetaldehyde + H2O <=> Acetaldehyde + Orthophosphate (R00747, EC 3.11.1.1). Catalysed by phosphonoacetaldehyde hydrolase: M062_07125.
- Methylphosphonate => alpha-D-Ribose 1-methylphosphonate 5-triphosphate. ATP + Methylphosphonate <=> alpha-D-Ribose 1-methylphosphonate 5-triphosphate + Adenine (R10185, EC 2.7.8.37). Catalysed by alpha-D-ribose 1-methylphosphonate 5-triphosphate synthase subunit PhnL: M062_18020; alpha-D-ribose 1-methylphosphonate 5-triphosphate synthase subunit PhnI: M062_18035; alpha-D-ribose 1-methylphosphonate 5-triphosphate synthase subunit PhnH: M062_18040; alpha-D-ribose 1-methylphosphonate 5-triphosphate synthase subunit PhnG: M062_18045.
- alpha-D-Ribose 1-methylphosphonate 5-triphosphate => alpha-D-Ribose 1-methylphosphonate 5-phosphate. alpha-D-Ribose 1-methylphosphonate 5-triphosphate + H2O <=> alpha-D-Ribose 1-methylphosphonate 5-phosphate + Diphosphate (R10186, EC 3.6.1.63). Catalysed by alpha-D-ribose 1-methylphosphonate 5-triphosphate diphosphatase: M062_18015.
- alpha-D-Ribose 1-methylphosphonate 5-phosphate => Methane + alpha-D-Ribose 1,2-cyclic phosphate 5-phosphate. alpha-D-Ribose 1-methylphosphonate 5-phosphate + S-Adenosyl-L-methionine + Reduced acceptor <=> alpha-D-Ribose 1,2-cyclic phosphate 5-phosphate + Methane + L-Methionine + 5'-Deoxyadenosine + Acceptor (R10204, EC 4.7.1.1). Catalysed by alpha-D-ribose 1-methylphosphonate 5-phosphate C-P lyase: M062_18030.
- alpha-D-Ribose 1,2-cyclic phosphate 5-phosphate => D-Ribose 1,5-bisphosphate. alpha-D-Ribose 1,2-cyclic phosphate 5-phosphate + H2O <=> D-Ribose 1,5-bisphosphate (R10205, EC 3.1.4.55). Catalysed by phosphoribosyl 1,2-cyclic phosphate phosphodiesterase: M062_18005.
- 2-Aminoethylphosphonate => Phosphonoacetaldehyde. 2-Aminoethylphosphonate + Pyruvate <=> Phosphonoacetaldehyde + L-Alanine (R04152, EC 2.6.1.37). Catalysed by 2-aminoethylphosphonate-pyruvate transaminase: M062_07120.

Name of this pathway: Phosphonate and phosphinate metabolism - Pseudomonas aeruginosa RP73
KEGG pathway prp00440
Class: Metabolism > Metabolism of other amino acids

Natural products containing carbon-phosphorous bonds, so-called C-P compounds, are derivatives of phosphonate and phosphinate with substitution of alkyl group for hydrogen of phosphorus-hydrogen bonds. C-P compounds have been found in many organisms, but only protists and bacteria, mostly Actinobacteria, have biosynthetic capacity. A common reaction in the biosynthetic pathway is C-P bond forming reaction from phosphoenolpyruvate (PEP) to phosphonopyruvate (PnPy) catalyzed by PEP phosphomutase. 2-Aminoethylphosphonate (AEP) is the most abundant C-P compound in the natural world. AEP derivatives include phosphonoprotein, phosphonoglycan, and phosphonolipid. Other known C-P compounds are bioactive substances used in medicine (antibiotics) and agriculture (herbicide) such as fosfomycin, FR-33289, rhizocticin, and bialaphos.
